Butirosin and neomycin biosynthesis in Escherichia coli APEC O78
Subsystem of Path2Models BMID000000142814, a genome-scale metabolic model of Escherichia coli APEC O78. It holds 3 reactions and 3 genes.
The model assigns no subsystems; reactions are grouped by the KEGG pathway of their KEGG reaction, so a group may be only a fragment of its pathway. Arrows are two-way because the pipeline did not curate directions.

1. ATP:D-glucose 6-phosphotransferase, EC 2.7.1.1, 2.7.1.2
   H(+) + beta-D-glucose 6-phosphate(2-) + ADP ⇌ ATP + D-glucopyranose  (intracellular)
   Genes: APECO78_15705

2. FMNH2:NADP+ oxidoreductase, EC 1.5.1.-, 1.5.1.29, 1.5.1.38, 1.5.1.39
   2 H(+) + flavin mononucleotide + NADPH ⇌ FMNH2 + NADP(+)  (intracellular)
   Genes: APECO78_08675 or APECO78_23040

3. FMNH2:NAD+ oxidoreductase, EC 1.5.1.-, 1.5.1.29, 1.5.1.39, 1.5.1.41, 1.5.1.42
   2 H(+) + NADH(2-) + flavin mononucleotide ⇌ FMNH2 + NAD(+)  (intracellular)
   Genes: APECO78_23040 or APECO78_08675

Genes: APECO78_15705, APECO78_08675, APECO78_23040